Metabolic pathways - Paroceanicella profunda (part 4 of 8)
KEGG pathway ppru01100
Organism: Paroceanicella profunda (Prokaryotes > Bacteria > Alphaproteobacteria > Paroceanicella)
Projected from a reference pathway through KEGG orthologs, so not all of it need apply to this organism.

KDO2-lipid A biosynthesis, Raetz pathway, LpxL-LpxM type (module M00060, partly present):
Step 1: UDP-N-acetyl-alpha-D-glucosamine <=> UDP-3-O-(3-hydroxytetradecanoyl)-N-acetylglucosamine. (3R)-3-Hydroxytetradecanoyl-[acyl-carrier protein] + UDP-N-acetyl-alpha-D-glucosamine <=> Acyl-carrier protein + UDP-3-O-(3-hydroxytetradecanoyl)-N-acetylglucosamine (R04567, EC 2.3.1.129). Catalysed by UDP-N-acetylglucosamine acyltransferase: lpxA (FDP22_13695).
Step 2: UDP-3-O-(3-hydroxytetradecanoyl)-N-acetylglucosamine <=> UDP-3-O-(3-hydroxytetradecanoyl)-D-glucosamine. UDP-3-O-(3-hydroxytetradecanoyl)-N-acetylglucosamine + H2O <=> UDP-3-O-(3-hydroxytetradecanoyl)-D-glucosamine + Acetate (R04587, EC 3.5.1.108). Catalysed by UDP-3-O-[3-hydroxymyristoyl] N-acetylglucosamine deacetylase: FDP22_01020.
Step 3: UDP-3-O-(3-hydroxytetradecanoyl)-D-glucosamine <=> UDP-2,3-bis(3-hydroxytetradecanoyl)glucosamine. UDP-3-O-(3-hydroxytetradecanoyl)-D-glucosamine + (3R)-3-Hydroxytetradecanoyl-[acyl-carrier protein] <=> UDP-2,3-bis(3-hydroxytetradecanoyl)glucosamine + Acyl-carrier protein (R04550, EC 2.3.1.191). Catalysed by UDP-3-O-[3-hydroxymyristoyl] glucosamine N-acyltransferase: FDP22_14685.
Step 4: UDP-2,3-bis(3-hydroxytetradecanoyl)glucosamine <=> Lipid X. UDP-2,3-bis(3-hydroxytetradecanoyl)glucosamine + H2O <=> UMP + Lipid X (R04549, EC 3.6.1.54). Catalysed by UDP-2,3-diacylglucosamine hydrolase: FDP22_13700.
Step 5: UDP-2,3-bis(3-hydroxytetradecanoyl)glucosamine + Lipid X <=> Lipid A disaccharide. UDP-2,3-bis(3-hydroxytetradecanoyl)glucosamine + Lipid X <=> UDP + Lipid A disaccharide (R04606, EC 2.4.1.182). Catalysed by lipid-A-disaccharide synthase: lpxB (FDP22_13705).
Step 6: Lipid A disaccharide <=> 2,3,2'3'-Tetrakis(3-hydroxytetradecanoyl)-D-glucosaminyl-1,6-beta-D-glucosamine 1,4'-bisphosphate. ATP + Lipid A disaccharide <=> ADP + 2,3,2'3'-Tetrakis(3-hydroxytetradecanoyl)-D-glucosaminyl-1,6-beta-D-glucosamine 1,4'-bisphosphate (R04657, EC 2.7.1.130). Catalysed by tetraacyldisaccharide 4'-kinase: FDP22_03520.
Step 7: 2,3,2'3'-Tetrakis(3-hydroxytetradecanoyl)-D-glucosaminyl-1,6-beta-D-glucosamine 1,4'-bisphosphate <=> 3-Deoxy-D-manno-octulosonyl-lipid IV(A). 2,3,2'3'-Tetrakis(3-hydroxytetradecanoyl)-D-glucosaminyl-1,6-beta-D-glucosamine 1,4'-bisphosphate + CMP-3-deoxy-D-manno-octulosonate <=> 3-Deoxy-D-manno-octulosonyl-lipid IV(A) + CMP (R04658, EC 2.4.99.12). Catalysed by 3-deoxy-D-manno-octulosonic-acid transferase: FDP22_03515.
Step 8: 3-Deoxy-D-manno-octulosonyl-lipid IV(A) <=> KDO2-lipid IVA. 3-Deoxy-D-manno-octulosonyl-lipid IV(A) + CMP-3-deoxy-D-manno-octulosonate <=> KDO2-lipid IVA + CMP (R05074, EC 2.4.99.13). Catalysed by 3-deoxy-D-manno-octulosonic-acid transferase: FDP22_03515.
Step 9: KDO2-lipid IVA <=> Lauroyl-KDO2-lipid IV(A). Dodecanoyl-[acyl-carrier protein] + KDO2-lipid IVA <=> Lauroyl-KDO2-lipid IV(A) + Acyl-carrier protein (R05146, EC 2.3.1.241). Catalysed by Kdo2-lipid IVA lauroyltransferase/acyltransferase: FDP22_14275.
Step 10: Lauroyl-KDO2-lipid IV(A) <=> KDO2-lipid A. Reaction R05075. No gene is listed for this step.

Heme biosynthesis, plants and bacteria, glutamate => heme (module M00121, partly present):
Step 1: L-Glutamate <=> L-Glutamyl-tRNA(Glu). tRNA(Glu) + L-Glutamate + ATP <=> L-Glutamyl-tRNA(Glu) + Diphosphate + AMP (R05578, EC 6.1.1.17). Catalysed by glutamyl-tRNA synthetase: FDP22_13720, FDP22_15520.
Step 2: L-Glutamyl-tRNA(Glu) <=> (S)-4-Amino-5-oxopentanoate. Reaction R04109. No gene is listed for this step.
Step 3: (S)-4-Amino-5-oxopentanoate <=> 5-Aminolevulinate. Reaction R02272. No gene is listed for this step.
Step 4: 5-Aminolevulinate <=> Porphobilinogen. 2 5-Aminolevulinate <=> Porphobilinogen + 2 H2O (R00036, EC 4.2.1.24). Catalysed by porphobilinogen synthase: hemB (FDP22_14810).
Step 5: Porphobilinogen <=> Hydroxymethylbilane. 4 Porphobilinogen + H2O <=> Hydroxymethylbilane + 4 Ammonia (R00084, EC 2.5.1.61). Catalysed by hydroxymethylbilane synthase: hemC (FDP22_06475).
Step 6: Hydroxymethylbilane <=> Uroporphyrinogen III. Hydroxymethylbilane <=> Uroporphyrinogen III + H2O (R03165, EC 4.2.1.75). Catalysed by uroporphyrinogen-III synthase: FDP22_06480.
Step 7: Uroporphyrinogen III <=> Coproporphyrinogen III. Uroporphyrinogen III <=> Coproporphyrinogen III + 4 CO2 (R03197, EC 4.1.1.37). Catalysed by uroporphyrinogen decarboxylase: FDP22_06175.
Step 8: Coproporphyrinogen III <=> Protoporphyrinogen IX. Coproporphyrinogen III + Oxygen <=> Protoporphyrinogen IX + 2 CO2 + 2 H2O (R03220, EC 1.3.3.3). Catalysed by coproporphyrinogen III oxidase: hemF (FDP22_11360). Alternatively: Coproporphyrinogen III + 2 S-Adenosyl-L-methionine <=> Protoporphyrinogen IX + 2 CO2 + 2 L-Methionine + 2 5'-Deoxyadenosine (R06895, EC 1.3.98.3). Catalysed by oxygen-independent coproporphyrinogen III oxidase: hemN (FDP22_08085).
Step 9: Protoporphyrinogen IX <=> Protoporphyrin. Protoporphyrinogen IX + 3 Acceptor <=> Protoporphyrin + 3 Reduced acceptor (R12605, EC 1.3.99.-). Catalysed by protoporphyrinogen IX oxidase: hemJ (FDP22_05600), FDP22_13845.
Step 10: Protoporphyrin <=> Heme. Protoporphyrin + Fe2+ <=> Heme + 2 H+ (R00310, EC 4.98.1.1). Catalysed by protoporphyrin/coproporphyrin ferrochelatase: FDP22_09765.

Cobalamin biosynthesis, aerobic, uroporphyrinogen III => precorrin 2 => cobyrinate a,c-diamide (module M00925, partly present):
Step 1: Uroporphyrinogen III <=> Precorrin 2. Reaction R03194 (FDP22_03575, cobA), as in step 1 of module M00924.
Step 2: Precorrin 2 <=> Precorrin 3A. S-Adenosyl-L-methionine + Precorrin 2 <=> S-Adenosyl-L-homocysteine + Precorrin 3A + H+ (R03948, EC 2.1.1.130). Catalysed by precorrin-2/cobalt-factor-2 C20-methyltransferase: cobI.
Step 3: Precorrin 3A <=> Precorrin 3B. Reaction R05217. No gene is listed for this step.
Step 4: Precorrin 3B <=> Precorrin 4. S-Adenosyl-L-methionine + Precorrin 3B <=> S-Adenosyl-L-homocysteine + Precorrin 4 (R05180, EC 2.1.1.131). Catalysed by cobalt-precorrin 5A hydrolase / cobalt-factor III methyltransferase / precorrin-3B C17-methyltransferase: cobJ.
Step 5: Precorrin 4 <=> Precorrin 5. S-Adenosyl-L-methionine + Precorrin 4 <=> S-Adenosyl-L-homocysteine + Precorrin 5 (R05181, EC 2.1.1.133). Catalysed by precorrin-4/cobalt-precorrin-4 C11-methyltransferase: cobM.
Step 6: Precorrin 5 <=> Precorrin 6X. Reaction R05219. No gene is listed for this step.
Step 7: Precorrin 6X <=> Precorrin 6Y. Precorrin 6Y + NADP+ <=> Precorrin 6X + NADPH + H+ (R05150, EC 1.3.1.54). Catalysed by precorrin-6A/cobalt-precorrin-6A reductase: FDP22_00710, FDP22_12915.
Step 8: Precorrin 6Y <=> Precorrin 8X. 2 S-Adenosyl-L-methionine + Precorrin 6Y <=> 2 S-Adenosyl-L-homocysteine + Precorrin 8X + CO2 (R05149, EC 2.1.1.132). Catalysed by precorrin-6B C5,15-methyltransferase / cobalt-precorrin-6B C5,C15-methyltransferase: cbiE.
Step 9: Precorrin 8X <=> Hydrogenobyrinate (R05177, EC 5.4.99.61). Catalysed by precorrin-8X/cobalt-precorrin-8 methylmutase: FDP22_15355.
Step 10: Hydrogenobyrinate <=> Hydrogenobyrinate a,c diamide. Hydrogenobyrinate + 2 L-Glutamine + 2 ATP + 2 H2O <=> Hydrogenobyrinate a,c diamide + 2 Orthophosphate + 2 L-Glutamate + 2 ADP (R05224, EC 6.3.5.9). Catalysed by cobyrinic acid a,c-diamide synthase: FDP22_00725.
Step 11: Hydrogenobyrinate a,c diamide <=> Cob(II)yrinate a,c diamide. Hydrogenobyrinate a,c diamide + Cobalt ion + ATP + H2O <=> Cob(II)yrinate a,c diamide + Orthophosphate + ADP + H+ (R05227, EC 6.6.1.2). Catalysed by cobaltochelatase CobN: cobN (FDP22_04765); cobaltochelatase CobS: cobS (FDP22_05945); cobaltochelatase CobT: cobT (FDP22_05950).

Riboflavin biosynthesis, plants and bacteria, GTP => riboflavin/FMN/FAD (module M00125, partly present):
Step 1: GTP <=> 2,5-Diamino-6-(5-phospho-D-ribosylamino)pyrimidin-4(3H)-one. GTP + 4 H2O <=> Formate + 2,5-Diamino-6-(5-phospho-D-ribosylamino)pyrimidin-4(3H)-one + 2 Orthophosphate (R00425, EC 3.5.4.25). Catalysed by GTP cyclohydrolase II: ribA (FDP22_03180); 3,4-dihydroxy 2-butanone 4-phosphate synthase / GTP cyclohydrolase II: ribB (FDP22_10720).
Step 2: 2,5-Diamino-6-(5-phospho-D-ribosylamino)pyrimidin-4(3H)-one <=> 5-Amino-6-(5'-phosphoribosylamino)uracil. 2,5-Diamino-6-(5-phospho-D-ribosylamino)pyrimidin-4(3H)-one + H2O <=> 5-Amino-6-(5'-phosphoribosylamino)uracil + Ammonia (R03459, EC 3.5.4.26). Catalysed by diaminohydroxyphosphoribosylaminopyrimidine deaminase / 5-amino-6-(5-phosphoribosylamino)uracil reductase: ribD (FDP22_10735), FDP22_15315.
Step 3: 5-Amino-6-(5'-phosphoribosylamino)uracil <=> 5-Amino-6-(5'-phospho-D-ribitylamino)uracil. 5-Amino-6-(5'-phospho-D-ribitylamino)uracil + NADP+ <=> 5-Amino-6-(5'-phosphoribosylamino)uracil + NADPH + H+ (R03458, EC 1.1.1.193). Catalysed by diaminohydroxyphosphoribosylaminopyrimidine deaminase / 5-amino-6-(5-phosphoribosylamino)uracil reductase: ribD, FDP22_15315.
Step 4: 5-Amino-6-(5'-phospho-D-ribitylamino)uracil <=> 5-Amino-6-(1-D-ribitylamino)uracil. Reaction R07280. No gene is listed for this step.
Step 5: New starting compound: D-Ribulose 5-phosphate <=> L-3,4-Dihydroxybutan-2-one 4-phosphate. D-Ribulose 5-phosphate <=> L-3,4-Dihydroxybutan-2-one 4-phosphate + Formate (R07281, EC 4.1.99.12). Catalysed by 3,4-dihydroxy 2-butanone 4-phosphate synthase / GTP cyclohydrolase II: ribB.
Step 6: 5-Amino-6-(1-D-ribitylamino)uracil + L-3,4-Dihydroxybutan-2-one 4-phosphate <=> 6,7-Dimethyl-8-(D-ribityl)lumazine. 5-Amino-6-(1-D-ribitylamino)uracil + L-3,4-Dihydroxybutan-2-one 4-phosphate <=> 6,7-Dimethyl-8-(D-ribityl)lumazine + 2 H2O + Orthophosphate (R04457, EC 2.5.1.78). Catalysed by 6,7-dimethyl-8-ribityllumazine synthase: FDP22_10035, FDP22_10715.
Step 7: 6,7-Dimethyl-8-(D-ribityl)lumazine <=> Riboflavin. 2 6,7-Dimethyl-8-(D-ribityl)lumazine <=> Riboflavin + 5-Amino-6-(1-D-ribitylamino)uracil (R00066, EC 2.5.1.9). Catalysed by riboflavin synthase: FDP22_10725.
Step 8: Riboflavin <=> FMN. ATP + Riboflavin <=> ADP + FMN (R00549, EC 2.7.1.26). Catalysed by riboflavin kinase / FMN adenylyltransferase: FDP22_11090.
Step 9: FMN <=> FAD. ATP + FMN <=> Diphosphate + FAD (R00161, EC 2.7.7.2). Catalysed by riboflavin kinase / FMN adenylyltransferase: FDP22_11090.

Deoxyribonucleotide biosynthesis, ADP/GDP/CDP/UDP => dATP/dGTP/dCTP/dUTP (module M00053, partly present):
Step 1: ADP <=> dADP. dADP + Thioredoxin disulfide + H2O <=> Thioredoxin + ADP (R02017, EC 1.17.4.1). Catalysed by ribonucleoside-diphosphate reductase alpha chain: FDP22_15045, FDP22_19890.
Step 2: dADP <=> dATP. ATP + dADP <=> ADP + dATP (R01137, EC 2.7.4.6). Catalysed by nucleoside-diphosphate kinase: FDP22_12410.
Step 3: New starting compound: GDP <=> dGDP. dGDP + Thioredoxin disulfide + H2O <=> GDP + Thioredoxin (R02019, EC 1.17.4.1). Catalysed by ribonucleoside-diphosphate reductase alpha chain: FDP22_15045, FDP22_19890.
Step 4: dGDP <=> dGTP. ATP + dGDP <=> ADP + dGTP (R01857, EC 2.7.4.6). Catalysed by nucleoside-diphosphate kinase: FDP22_12410.
Step 5: New starting compound: CDP <=> dCDP. dCDP + Thioredoxin disulfide + H2O <=> Thioredoxin + CDP (R02024, EC 1.17.4.1). Catalysed by ribonucleoside-diphosphate reductase alpha chain: FDP22_15045, FDP22_19890.
Step 6: dCDP <=> dCTP. ATP + dCDP <=> ADP + dCTP (R02326, EC 2.7.4.6). Catalysed by nucleoside-diphosphate kinase: FDP22_12410.
Step 7: New starting compound: UDP <=> dUDP. dUDP + Thioredoxin disulfide + H2O <=> Thioredoxin + UDP (R02018, EC 1.17.4.1). Catalysed by ribonucleoside-diphosphate reductase alpha chain: FDP22_15045, FDP22_19890.
Step 8: dUDP <=> dUTP. ATP + dUDP <=> ADP + dUTP (R02331, EC 2.7.4.6). Catalysed by nucleoside-diphosphate kinase: FDP22_12410.

Methionine biosynthesis, aspartate => homoserine => methionine (module M00017, partly present):
Step 1: L-Aspartate <=> 4-Phospho-L-aspartate. Reaction R00480 (FDP22_09340), as in step 1 of module M00016.
Step 2: 4-Phospho-L-aspartate <=> L-Aspartate 4-semialdehyde. Reaction R02291 (FDP22_08155), as in step 2 of module M00016.
Step 3: L-Aspartate 4-semialdehyde <=> L-Homoserine. L-Homoserine + NAD+ <=> L-Aspartate 4-semialdehyde + NADH + H+ (R01773, EC 1.1.1.3). Catalysed by homoserine dehydrogenase: FDP22_07805. Alternatively: L-Homoserine + NADP+ <=> L-Aspartate 4-semialdehyde + NADPH + H+ (R01775, EC 1.1.1.3). Catalysed by homoserine dehydrogenase: FDP22_07805.
Step 4: L-Homoserine <=> O-Succinyl-L-homoserine. Succinyl-CoA + L-Homoserine <=> CoA + O-Succinyl-L-homoserine (R01777, EC 2.3.1.46). Catalysed by homoserine O-acetyltransferase/O-succinyltransferase: FDP22_20400; homoserine O-succinyltransferase/O-acetyltransferase: FDP22_14340.
Step 5: O-Succinyl-L-homoserine <=> L-Cystathionine. Reaction R03260. No gene is listed for this step.
Step 6: From the product of step 3: L-Homoserine <=> O-Phospho-L-homoserine. Reaction R01771. No gene is listed for this step.
Step 7: O-Phospho-L-homoserine <=> L-Cystathionine. Reaction R13363. No gene is listed for this step.
Step 8: L-Cystathionine <=> L-Homocysteine. L-Cystathionine + H2O <=> L-Homocysteine + Ammonia + Pyruvate (R01286, EC 4.4.1.13). Catalysed by cysteine-S-conjugate beta-lyase: FDP22_10485.
Step 9: L-Homocysteine <=> L-Methionine. 5-Methyltetrahydrofolate + L-Homocysteine <=> Tetrahydrofolate + L-Methionine (R00946, EC 2.1.1.13). Catalysed by 5-methyltetrahydrofolate--homocysteine methyltransferase: bmt (FDP22_12925), FDP22_14445. Alternatively: 5-Methyltetrahydropteroyltri-L-glutamate + L-Homocysteine <=> Tetrahydropteroyltri-L-glutamate + L-Methionine (R04405, EC 2.1.1.14). Catalysed by 5-methyltetrahydropteroyltriglutamate--homocysteine methyltransferase: metE (FDP22_07990).

Pimeloyl-ACP biosynthesis, BioC-BioH pathway, malonyl-ACP => pimeloyl-ACP (module M00572, partly present):
Step 1: Malonyl-[acyl-carrier protein] <=> Malonyl-[acp] methyl ester. Reaction R09543. No gene is listed for this step.
Step 2: Malonyl-[acp] methyl ester <=> 3-Ketoglutaryl-[acp] methyl ester. Malonyl-[acp] methyl ester + Malonyl-[acyl-carrier protein] <=> 3-Ketoglutaryl-[acp] methyl ester + CO2 + Acyl-carrier protein (R10115, EC 2.3.1.179, 2.3.1.41). Catalysed by 3-oxoacyl-[acyl-carrier-protein] synthase I: fabB; 3-oxoacyl-[acyl-carrier-protein] synthase II: fabF.
Step 3: 3-Ketoglutaryl-[acp] methyl ester <=> 3-Hydroxyglutaryl-[acp] methyl ester. 3-Ketoglutaryl-[acp] methyl ester + NADPH + H+ <=> 3-Hydroxyglutaryl-[acp] methyl ester + NADP+ (R10116, EC 1.1.1.100). Catalysed by 3-oxoacyl-[acyl-carrier protein] reductase: FDP22_04790, FDP22_05835, FDP22_14395, fabG, FDP22_15955, FDP22_16390, FDP22_16455, FDP22_16720, FDP22_16740, FDP22_18385, FDP22_18420, FDP22_19815, FDP22_20965.
Step 4: 3-Hydroxyglutaryl-[acp] methyl ester <=> Enoylglutaryl-[acp] methyl ester. 3-Hydroxyglutaryl-[acp] methyl ester <=> Enoylglutaryl-[acp] methyl ester + H2O (R10117, EC 4.2.1.59). Catalysed by 3-hydroxyacyl-[acyl-carrier-protein] dehydratase: fabZ.
Step 5: Enoylglutaryl-[acp] methyl ester <=> Glutaryl-[acp] methyl ester. Enoylglutaryl-[acp] methyl ester + NADPH + H+ <=> Glutaryl-[acp] methyl ester + NADP+ (R10118, EC 1.3.1.10). Catalysed by enoyl-[acyl-carrier protein] reductase I: FDP22_07255, fabI.
Step 6: Glutaryl-[acp] methyl ester <=> 3-Ketopimeloyl-[acp] methyl ester. Glutaryl-[acp] methyl ester + Malonyl-[acyl-carrier protein] <=> 3-Ketopimeloyl-[acp] methyl ester + CO2 + Acyl-carrier protein (R10119, EC 2.3.1.179, 2.3.1.41). Catalysed by 3-oxoacyl-[acyl-carrier-protein] synthase I: fabB; 3-oxoacyl-[acyl-carrier-protein] synthase II: fabF.
Step 7: 3-Ketopimeloyl-[acp] methyl ester <=> 3-Hydroxypimeloyl-[acp] methyl ester. 3-Ketopimeloyl-[acp] methyl ester + NADPH + H+ <=> 3-Hydroxypimeloyl-[acp] methyl ester + NADP+ (R10120, EC 1.1.1.100). Catalysed by 3-oxoacyl-[acyl-carrier protein] reductase: FDP22_04790, FDP22_05835, FDP22_14395, fabG, FDP22_15955, FDP22_16390, FDP22_16455, FDP22_16720, FDP22_16740, FDP22_18385, FDP22_18420, FDP22_19815, FDP22_20965.
Step 8: 3-Hydroxypimeloyl-[acp] methyl ester <=> Enoylpimeloyl-[acp] methyl ester. 3-Hydroxypimeloyl-[acp] methyl ester <=> Enoylpimeloyl-[acp] methyl ester + H2O (R10121, EC 4.2.1.59). Catalysed by 3-hydroxyacyl-[acyl-carrier-protein] dehydratase: fabZ.
Step 9: Enoylpimeloyl-[acp] methyl ester <=> Pimeloyl-[acyl-carrier protein] methyl ester. Enoylpimeloyl-[acp] methyl ester + NADPH + H+ <=> Pimeloyl-[acyl-carrier protein] methyl ester + NADP+ (R10122, EC 1.3.1.10). Catalysed by enoyl-[acyl-carrier protein] reductase I: FDP22_07255, fabI.
Step 10: Pimeloyl-[acyl-carrier protein] methyl ester <=> Pimeloyl-[acyl-carrier protein]. Reaction R09725. No gene is listed for this step.

Phenylacetate degradation, phenylaxetate => acetyl-CoA/succinyl-CoA (module M00878, partly present):
Step 1: Phenylacetic acid <=> Phenylacetyl-CoA. ATP + Phenylacetic acid + CoA <=> AMP + Diphosphate + Phenylacetyl-CoA (R02539, EC 6.2.1.30). Catalysed by phenylacetate-CoA ligase: paaF (FDP22_09195).
Step 2: Phenylacetyl-CoA <=> 2-(1,2-Epoxy-1,2-dihydrophenyl)acetyl-CoA. Phenylacetyl-CoA + Oxygen + NADPH + H+ <=> 2-(1,2-Epoxy-1,2-dihydrophenyl)acetyl-CoA + H2O + NADP+ (R09838, EC 1.14.13.149). Catalysed by ring-1,2-phenylacetyl-CoA epoxidase subunit PaaA: paaA (FDP22_09185); ring-1,2-phenylacetyl-CoA epoxidase subunit PaaB: FDP22_09180; ring-1,2-phenylacetyl-CoA epoxidase subunit PaaC: paaC (FDP22_09175); ring-1,2-phenylacetyl-CoA epoxidase subunit PaaD: paaJ (FDP22_09170); ring-1,2-phenylacetyl-CoA epoxidase subunit PaaE: FDP22_09165.
Step 3: 2-(1,2-Epoxy-1,2-dihydrophenyl)acetyl-CoA <=> 2-Oxepin-2(3H)-ylideneacetyl-CoA (R09837, EC 5.3.3.18). Catalysed by 2-(1,2-epoxy-1,2-dihydrophenyl)acetyl-CoA isomerase: FDP22_09205, FDP22_10920.
Step 4: 2-Oxepin-2(3H)-ylideneacetyl-CoA <=> 3-Oxo-5,6-dehydrosuberyl-CoA semialdehyde. 2-Oxepin-2(3H)-ylideneacetyl-CoA + H2O <=> 3-Oxo-5,6-dehydrosuberyl-CoA semialdehyde (R09836, EC 3.3.2.12). Catalysed by oxepin-CoA hydrolase / 3-oxo-5,6-dehydrosuberyl-CoA semialdehyde dehydrogenase: paaZ (FDP22_09160).
Step 5: 3-Oxo-5,6-dehydrosuberyl-CoA semialdehyde <=> 3-Oxo-5,6-dehydrosuberyl-CoA. 3-Oxo-5,6-dehydrosuberyl-CoA semialdehyde + NADP+ + H2O <=> 3-Oxo-5,6-dehydrosuberyl-CoA + NADPH + H+ (R09820, EC 1.2.1.91). Catalysed by oxepin-CoA hydrolase / 3-oxo-5,6-dehydrosuberyl-CoA semialdehyde dehydrogenase: paaZ.
Step 6: 3-Oxo-5,6-dehydrosuberyl-CoA <=> 5-Carboxy-2-pentenoyl-CoA. 3-Oxo-5,6-dehydrosuberyl-CoA + CoA <=> 5-Carboxy-2-pentenoyl-CoA + Acetyl-CoA (R09839, EC 2.3.1.223). Catalysed by 2-(1,2-epoxy-1,2-dihydrophenyl)acetyl-CoA isomerase: FDP22_09205, FDP22_10920.
Step 7: 5-Carboxy-2-pentenoyl-CoA <=> (3S)-3-Hydroxyadipyl-CoA. 5-Carboxy-2-pentenoyl-CoA + H2O <=> (3S)-3-Hydroxyadipyl-CoA (R06942, EC 4.2.1.17). Catalysed by 3-hydroxyacyl-CoA dehydrogenase / enoyl-CoA hydratase / 3-hydroxybutyryl-CoA epimerase: FDP22_10985.
Step 8: (3S)-3-Hydroxyadipyl-CoA <=> 3-Oxoadipyl-CoA. (3S)-3-Hydroxyadipyl-CoA + NAD+ <=> 3-Oxoadipyl-CoA + NADH + H+ (R06941, EC 1.1.1.157, 1.1.1.35). Catalysed by 3-hydroxybutyryl-CoA dehydrogenase: FDP22_10655, FDP22_13155, FDP22_18995; 3-hydroxyacyl-CoA dehydrogenase / enoyl-CoA hydratase / 3-hydroxybutyryl-CoA epimerase: FDP22_10985.
Step 9: 3-Oxoadipyl-CoA <=> Succinyl-CoA. Reaction R00829. No gene is listed for this step.

De novo pyrimidine biosynthesis, glutamine (+ PRPP) => UMP (module M00051, partly present):
Step 1: L-Glutamine <=> Carbamoyl phosphate. 2 ATP + L-Glutamine + HCO3- + H2O <=> 2 ADP + Orthophosphate + L-Glutamate + Carbamoyl phosphate (R00575, EC 6.3.5.5). Catalysed by carbamoyl-phosphate synthase large subunit: carB (FDP22_17875); carbamoyl-phosphate synthase small subunit: carA (FDP22_12870).
Step 2: Carbamoyl phosphate <=> N-Carbamoyl-L-aspartate. Carbamoyl phosphate + L-Aspartate <=> Orthophosphate + N-Carbamoyl-L-aspartate (R01397, EC 2.1.3.2). Catalysed by aspartate carbamoyltransferase catalytic subunit: FDP22_01835.
Step 3: N-Carbamoyl-L-aspartate <=> (S)-Dihydroorotate. (S)-Dihydroorotate + H2O <=> N-Carbamoyl-L-aspartate (R01993, EC 3.5.2.3). Catalysed by dihydroorotase: FDP22_01830, pyrC (FDP22_03435).
Step 4: (S)-Dihydroorotate <=> Orotate. (S)-Dihydroorotate + Quinone <=> Orotate + Hydroquinone (R01868, EC 1.3.5.2). Catalysed by dihydroorotate dehydrogenase: FDP22_11030. Alternatively: (S)-Dihydroorotate + NAD+ <=> Orotate + H+ + NADH (R01869, EC 1.3.1.14). Catalysed by dihydroorotate dehydrogenase electron transfer subunit: FDP22_22650; dihydroorotate dehydrogenase (NAD+) catalytic subunit: FDP22_22645.
Step 5: Orotate + 5-Phospho-alpha-D-ribose 1-diphosphate <=> Orotidine 5'-phosphate. Orotidine 5'-phosphate + Diphosphate <=> Orotate + 5-Phospho-alpha-D-ribose 1-diphosphate (R01870, EC 2.4.2.10). Catalysed by orotate phosphoribosyltransferase: FDP22_04530.
Step 6: Orotidine 5'-phosphate <=> UMP. Orotidine 5'-phosphate <=> UMP + CO2 (R00965, EC 4.1.1.23). Catalysed by orotidine-5'-phosphate decarboxylase: pyrF (FDP22_10135).

Lysine degradation, bacteria, L-lysine => glutarate => succinate/acetyl-CoA (module M00957, partly present):
Step 1: L-Lysine <=> 5-Aminopentanamide. L-Lysine + Oxygen <=> 5-Aminopentanamide + CO2 + H2O (R00449, EC 1.13.12.2). Catalysed by lysine 2-monooxygenase: FDP22_08075.
Step 2: 5-Aminopentanamide <=> 5-Aminopentanoate. Reaction R02273. No gene is listed for this step.
Step 3: 5-Aminopentanoate <=> 5-Oxopentanoate. Reaction R02274. No gene is listed for this step.
Step 4: 5-Oxopentanoate <=> Glutarate. 5-Oxopentanoate + NAD+ + H2O <=> Glutarate + NADH + H+ (R02401, EC 1.2.1.20). Catalysed by succinate-semialdehyde dehydrogenase / glutarate-semialdehyde dehydrogenase: FDP22_03255.
Step 5: Glutarate + 2-Oxoglutarate <=> (S)-2-Hydroxyglutarate + Succinate. Reaction R12216. No gene is listed for this step.
Step 6: (S)-2-Hydroxyglutarate <=> 2-Oxoglutarate. Reaction R12217. No gene is listed for this step.
Step 7: From the product of step 4: Glutarate <=> Glutaryl-CoA. Glutarate + Succinyl-CoA <=> Glutaryl-CoA + Succinate (R13035, EC 2.8.3.-). Catalysed by glutaryl-CoA transferase: FDP22_12140.
Step 8: Glutaryl-CoA <=> Crotonoyl-CoA. Glutaryl-CoA + Electron-transferring flavoprotein <=> Crotonoyl-CoA + Reduced electron-transferring flavoprotein + CO2 (R02488, EC 1.3.8.6). Catalysed by glutaryl-CoA dehydrogenase: FDP22_12135.
Step 9: Crotonoyl-CoA <=> (S)-3-Hydroxybutanoyl-CoA. Reaction R03026 (FDP22_18005, FDP22_10985), as in step 26 of module M00087.
Step 10: (S)-3-Hydroxybutanoyl-CoA <=> Acetoacetyl-CoA. Reaction R01975 (FDP22_10985, FDP22_09235), as in step 27 of module M00087.
Step 11: Acetoacetyl-CoA <=> Acetyl-CoA. Reaction R00238 (FDP22_10400, FDP22_10990, FDP22_21055, FDP22_24020), as in step 1 of module M00373.

Shikimate pathway, phosphoenolpyruvate + erythrose-4P => chorismate (module M00022, partly present):
Step 1: Phosphoenolpyruvate + D-Erythrose 4-phosphate <=> 2-Dehydro-3-deoxy-D-arabino-heptonate 7-phosphate. Phosphoenolpyruvate + D-Erythrose 4-phosphate + H2O <=> 2-Dehydro-3-deoxy-D-arabino-heptonate 7-phosphate + Orthophosphate (R01826, EC 2.5.1.54). Catalysed by 3-deoxy-7-phosphoheptulonate synthase: FDP22_02190.
Step 2: 2-Dehydro-3-deoxy-D-arabino-heptonate 7-phosphate <=> 3-Dehydroquinate. Reaction R03083. No gene is listed for this step.
Step 3: 3-Dehydroquinate <=> 3-Dehydroshikimate. 3-Dehydroquinate <=> 3-Dehydroshikimate + H2O (R03084, EC 4.2.1.10). Catalysed by 3-dehydroquinate dehydratase II: aroQ (FDP22_07470), aroQ (FDP22_22130).
Step 4: 3-Dehydroshikimate <=> Shikimate. Shikimate + NADP+ <=> 3-Dehydroshikimate + NADPH + H+ (R02413, EC 1.1.1.25). Catalysed by shikimate dehydrogenase: FDP22_05585.
Step 5: Shikimate <=> Shikimate 3-phosphate. ATP + Shikimate <=> ADP + Shikimate 3-phosphate (R02412, EC 2.7.1.71). Catalysed by shikimate kinase: FDP22_14640.
Step 6: Shikimate 3-phosphate <=> 5-O-(1-Carboxyvinyl)-3-phosphoshikimate. Phosphoenolpyruvate + Shikimate 3-phosphate <=> Orthophosphate + 5-O-(1-Carboxyvinyl)-3-phosphoshikimate (R03460, EC 2.5.1.19). Catalysed by 3-phosphoshikimate 1-carboxyvinyltransferase: aroA (FDP22_07150).
Step 7: 5-O-(1-Carboxyvinyl)-3-phosphoshikimate <=> Chorismate. 5-O-(1-Carboxyvinyl)-3-phosphoshikimate <=> Chorismate + Orthophosphate (R01714, EC 4.2.3.5). Catalysed by chorismate synthase: aroC (FDP22_10085).

Leucine degradation, leucine => acetoacetate + acetyl-CoA (module M00036, partly present):
Step 1: L-Leucine <=> 4-Methyl-2-oxopentanoate. L-Leucine + 2-Oxoglutarate <=> 4-Methyl-2-oxopentanoate + L-Glutamate (R01090, EC 2.6.1.42). Catalysed by branched-chain amino acid aminotransferase: FDP22_04505, FDP22_04660, FDP22_08240, FDP22_20785.
Step 2: 4-Methyl-2-oxopentanoate + Enzyme N6-(lipoyl)lysine => [Dihydrolipoyllysine-residue (2-methylpropanoyl)transferase] S-(3-methylbutanoyl)dihydrolipoyllysine. Reaction R07601 then R07602. No gene is listed for this step.
Step 3: [Dihydrolipoyllysine-residue (2-methylpropanoyl)transferase] S-(3-methylbutanoyl)dihydrolipoyllysine <=> 3-Methylbutanoyl-CoA + Enzyme N6-(dihydrolipoyl)lysine. Reaction R04097. No gene is listed for this step.
Step 4: Enzyme N6-(dihydrolipoyl)lysine <=> Enzyme N6-(lipoyl)lysine. Reaction R07618 (lpdA), as in step 6 of module M00009.
Step 5: From the product of step 3: 3-Methylbutanoyl-CoA <=> 3-Methylcrotonyl-CoA. 3-Methylbutanoyl-CoA + FAD <=> 3-Methylcrotonyl-CoA + FADH2 (R04095, EC 1.3.8.4, 1.3.8.7). Catalysed by acyl-CoA dehydrogenase: FDP22_18965, FDP22_22530; isovaleryl-CoA dehydrogenase: FDP22_05700.
Step 6: 3-Methylcrotonyl-CoA <=> 3-Methylglutaconyl-CoA. ATP + 3-Methylcrotonyl-CoA + HCO3- <=> ADP + Orthophosphate + 3-Methylglutaconyl-CoA (R04138, EC 6.4.1.4). Catalysed by 3-methylcrotonyl-CoA carboxylase alpha subunit: FDP22_05710; 3-methylcrotonyl-CoA carboxylase beta subunit: FDP22_05705.
Step 7: 3-Methylglutaconyl-CoA <=> (S)-3-Hydroxy-3-methylglutaryl-CoA. (S)-3-Hydroxy-3-methylglutaryl-CoA <=> 3-Methylglutaconyl-CoA + H2O (R02085, EC 4.2.1.18). Catalysed by methylglutaconyl-CoA hydratase: FDP22_05720.
Step 8: (S)-3-Hydroxy-3-methylglutaryl-CoA <=> Acetoacetate. (S)-3-Hydroxy-3-methylglutaryl-CoA <=> Acetyl-CoA + Acetoacetate (R01360, EC 4.1.3.4). Catalysed by hydroxymethylglutaryl-CoA lyase: FDP22_05715, FDP22_15910, FDP22_21820.

Pyrimidine deoxyribonucleotide biosynthesis, UDP => dTTP (module M00938, partly present):
Step 1: UDP <=> dUDP. Reaction R02018 (FDP22_15045, FDP22_19890), as in step 7 of module M00053.
Step 2: dUDP <=> dUTP. Reaction R02331 (FDP22_12410), as in step 8 of module M00053.
Step 3: dUTP <=> dUMP. dUTP + H2O <=> dUMP + Diphosphate (R02100, EC 3.6.1.23). Catalysed by dUTP diphosphatase: FDP22_07305.
Step 4: dUMP <=> dTMP. 5,10-Methylenetetrahydrofolate + dUMP + NADPH + H+ <=> Tetrahydrofolate + dTMP + NADP+ (R06613, EC 2.1.1.148). Catalysed by thymidylate synthase (FAD): FDP22_06005.
Step 5: dTMP <=> dTDP. ATP + dTMP <=> ADP + dTDP (R02094, EC 2.7.4.9). Catalysed by dTMP kinase: tmk (FDP22_02485).
Step 6: dTDP <=> dTTP. ATP + dTDP <=> ADP + dTTP (R02093, EC 2.7.4.6). Catalysed by nucleoside-diphosphate kinase: FDP22_12410.

Betaine degradation, bacteria, betaine => pyruvate (module M00975, partly present):
Step 1: Betaine <=> N,N-Dimethylglycine. Betaine + NADH + H+ + Oxygen <=> N,N-Dimethylglycine + NAD+ + Formaldehyde + H2O (R13016, EC 1.14.13.251). Catalysed by glycine betaine monooxygenase A: FDP22_05005.
Step 2: N,N-Dimethylglycine <=> Sarcosine. N,N-Dimethylglycine + Tetrahydrofolate + Electron-transferring flavoprotein <=> Sarcosine + 5,10-Methylenetetrahydrofolate + Reduced electron-transferring flavoprotein (R01565, EC 1.5.8.4). Catalysed by dimethylglycine dehydrogenase: FDP22_07225, FDP22_17495.
Step 3: Sarcosine <=> Glycine. Sarcosine + H2O + Oxygen <=> Glycine + Formaldehyde + Hydrogen peroxide (R00610, EC 1.5.3.1). Catalysed by sarcosine oxidase, subunit alpha: FDP22_15730; sarcosine oxidase, subunit beta: FDP22_15740; sarcosine oxidase, subunit delta: FDP22_15735; sarcosine oxidase, subunit gamma: FDP22_15725. Alternatively: Sarcosine + Tetrahydrofolate + Oxygen <=> Glycine + 5,10-Methylenetetrahydrofolate + Hydrogen peroxide (R12967, EC 1.5.3.24). Catalysed by sarcosine oxidase, subunit alpha: FDP22_15730; sarcosine oxidase, subunit beta: FDP22_15740; sarcosine oxidase, subunit delta: FDP22_15735; sarcosine oxidase, subunit gamma: FDP22_15725.
Step 4: Glycine <=> L-Serine. Reaction R00945 (FDP22_02140, FDP22_10745), as in step 1 of module M00140.
Step 5: L-Serine <=> Pyruvate. L-Serine <=> Pyruvate + Ammonia (R00220, EC 4.3.1.17, 4.3.1.19). Catalysed by L-serine dehydratase: FDP22_14170; threonine dehydratase: ilvA (FDP22_06565), FDP22_07230.

Tyrosine degradation, tyrosine => homogentisate (module M00044, partly present):
Step 1: L-Tyrosine <=> 3-(4-Hydroxyphenyl)pyruvate. L-Tyrosine + 2-Oxoglutarate <=> 3-(4-Hydroxyphenyl)pyruvate + L-Glutamate (R00734, EC 2.6.1.1, 2.6.1.9). Catalysed by aspartate aminotransferase: FDP22_12300; aspartate aminotransferase: FDP22_13625; histidinol-phosphate aminotransferase: FDP22_02230, FDP22_04610.
Step 2: 3-(4-Hydroxyphenyl)pyruvate <=> Homogentisate. 3-(4-Hydroxyphenyl)pyruvate + Oxygen <=> Homogentisate + CO2 (R02521, EC 1.13.11.27). Catalysed by 4-hydroxyphenylpyruvate dioxygenase: hppD (FDP22_05105).
Step 3: Homogentisate <=> 4-Maleylacetoacetate. Homogentisate + Oxygen <=> 4-Maleylacetoacetate (R02519, EC 1.13.11.5). Catalysed by homogentisate 1,2-dioxygenase: FDP22_18435.
Step 4: 4-Maleylacetoacetate <=> 4-Fumarylacetoacetate (R03181, EC 5.2.1.2). Catalysed by maleylacetoacetate isomerase: maiA (FDP22_09610).
Step 5: 4-Fumarylacetoacetate <=> Acetoacetate + Fumarate. Acetoacetate + Fumarate <=> 4-Fumarylacetoacetate + H2O (R01364, EC 3.7.1.2). Catalysed by fumarylacetoacetase: fahA (FDP22_18440).

Ubiquinone biosynthesis, prokaryotes, chorismate (+ polyprenyl-PP) => ubiquinol (module M00117, partly present):
Step 1: Chorismate <=> 4-Hydroxybenzoate. Reaction R01302. No gene is listed for this step.
Step 2: 4-Hydroxybenzoate + all-trans-Polyprenyl diphosphate <=> 4-Hydroxy-3-polyprenylbenzoate. all-trans-Polyprenyl diphosphate + 4-Hydroxybenzoate <=> 4-Hydroxy-3-polyprenylbenzoate + Diphosphate (R05000, EC 2.5.1.39). Catalysed by 4-hydroxybenzoate polyprenyltransferase: FDP22_20225.
Step 3: 4-Hydroxy-3-polyprenylbenzoate <=> 2-Polyprenylphenol. Reaction R04985. No gene is listed for this step.
Step 4: 2-Polyprenylphenol <=> 2-Polyprenyl-6-hydroxyphenol. Reaction R08768. No gene is listed for this step.
Step 5: 2-Polyprenyl-6-hydroxyphenol <=> 2-Polyprenyl-6-methoxyphenol. 2-Polyprenyl-6-hydroxyphenol + S-Adenosyl-L-methionine <=> 2-Polyprenyl-6-methoxyphenol + S-Adenosyl-L-homocysteine (R08769, EC 2.1.1.222). Catalysed by 2-polyprenyl-6-hydroxyphenyl methylase / 3-demethylubiquinone-9 3-methyltransferase: ubiG (FDP22_09010).
Step 6: 2-Polyprenyl-6-methoxyphenol <=> 2-Methoxy-6-all-trans-polyprenyl-1,4-benzoquinol. 2-Polyprenyl-6-methoxyphenol + Oxygen <=> 2-Methoxy-6-all-trans-polyprenyl-1,4-benzoquinol + H2O (R12658, EC 1.14.13.-). Catalysed by 2-octaprenyl-6-methoxyphenol hydroxylase: FDP22_05245, FDP22_15040.
Step 7: 2-Methoxy-6-all-trans-polyprenyl-1,4-benzoquinol <=> 5-Methoxy-2-methyl-3-(all-trans-polyprenyl)benzene-1,4-diol. S-Adenosyl-L-methionine + 2-Methoxy-6-all-trans-polyprenyl-1,4-benzoquinol <=> S-Adenosyl-L-homocysteine + 5-Methoxy-2-methyl-3-(all-trans-polyprenyl)benzene-1,4-diol (R09737, EC 2.1.1.201). Catalysed by demethylmenaquinone methyltransferase / 2-methoxy-6-polyprenyl-1,4-benzoquinol methylase: ubiE (FDP22_17990).
Step 8: 5-Methoxy-2-methyl-3-(all-trans-polyprenyl)benzene-1,4-diol <=> 3-Demethylubiquinol. Reaction R12067. No gene is listed for this step.
Step 9: 3-Demethylubiquinol <=> Ubiquinol. S-Adenosyl-L-methionine + 3-Demethylubiquinol <=> S-Adenosyl-L-homocysteine + Ubiquinol (R12657, EC 2.1.1.64). Catalysed by 2-polyprenyl-6-hydroxyphenyl methylase / 3-demethylubiquinone-9 3-methyltransferase: ubiG.

Pyridoxal phosphate biosynthesis, erythrose-4P => pyridoxal-P (module M00124, partly present):
Step 1: D-Erythrose 4-phosphate <=> 4-Phospho-D-erythronate. Reaction R01825. No gene is listed for this step.
